KBase model GCF_000015645.1: Reactions with no subsystem (part 1 of 2)
Organism: Prochlorococcus marinus str. AS9601
196 reactions and 150 genes.

reaction | equation | compartment | EC | gene rule | PMID
rxn05250_c0: FACOAL160(ISO) | ATP + CoA + fa6 -> PPi + AMP + fa6coa | cytosol | 6.2.1.3 | A9601_RS11300 | -
rxn10219_c0: isohexadecanoyl-1-acylglycerol-3-phosphate O-acyltransferase | fa6coa + 1-isohexadecanoyl-sn-glycerol 3-phosphate -> CoA + H+ + 1,2-diisohexadecanoyl-sn-glycerol 3-phosphate | cytosol | 2.3.1.51 | A9601_RS09865 | -
rxn10225_c0: isohexadecanoyl-phosphatidate cytidylyltransferase | CTP + 1,2-diisohexadecanoyl-sn-glycerol 3-phosphate <-> PPi + H+ + CDP-1,2-diisohexadecanoylglycerol | cytosol | 2.7.7.41 | A9601_RS14775 | -
rxn10264_c0: isohexadecanoyl-CDPdiacylglycerol:sn-glycerol-3-phosphate 3-phosphatidyltransferase | Glycerol-3-phosphate + CDP-1,2-diisohexadecanoylglycerol <-> CMP + Diisohexadecanoylphosphatidylglycerophosphate | cytosol | 2.7.8.5 | A9601_RS13240 | -
rxn10258_c0: isohexadecanoyl-Diacylglycerol kinase | ATP + 1,2-Diisohexadecanoyl-sn-glycerol <-> ADP + 1,2-diisohexadecanoyl-sn-glycerol 3-phosphate | cytosol | 2.7.1.107 | A9601_RS10095 | -
rxn10210_c0: isohexadecanoyl-glycerol-3-phosphate O-acyltransferase | Glycerol-3-phosphate + fa6coa -> CoA + 1-isohexadecanoyl-sn-glycerol 3-phosphate | cytosol | 2.3.1.15 | A9601_RS09850 and A9601_RS16365 | -
rxn05456_c0: 14-methyl-pentadecanoyl-ACP:[acyl-carrier-protein] transferase | CoA + 2 H+ + 14-methyl-pentadecanoyl-ACP <-> fa6coa + ACP | cytosol | 2.3.1.0 | A9601_RS09860 | -
rxn05457_c0: [Acyl-carrier-protein] acetyltransferase | CoA + Myristoyl-ACP <-> Myristoyl-CoA + ACP | cytosol | - | A9601_RS09860 | -
rxn10203_c0: myristoyl-glycerol-3-phosphate O-acyltransferase | Glycerol-3-phosphate + Myristoyl-CoA -> CoA + 1-tetradecanoyl-sn-glycerol 3-phosphate | cytosol | 2.3.1.15 | A9601_RS09850 and A9601_RS16365 | -
rxn10212_c0: myristoyl-1-acylglycerol-3-phosphate O-acyltransferase | H+ + Myristoyl-CoA + 1-tetradecanoyl-sn-glycerol 3-phosphate -> CoA + 1,2-ditetradecanoyl-sn-glycerol 3-phosphate | cytosol | 2.3.1.51 | A9601_RS09865 | -
rxn05459_c0: stearyl-ACP:[acyl-carrier-protein] transferase | CoA + H+ + Octodecanoyl-ACP <-> strcoa + ACP | cytosol | 2.3.1.3 | A9601_RS09860 | -
rxn10213_c0: stearoyl-1-acylglycerol-3-phosphate O-acyltransferase | H+ + strcoa + 1-octadecanoyl-sn-glycerol 3-phosphate -> CoA + 1,2-dioctadecanoyl-sn-glycerol 3-phosphate | cytosol | 2.3.1.51 | A9601_RS09865 | -
rxn05453_c0: 13-methyl-tetra-decanoyl-ACP:[acyl-carrier-protein] transferase | CoA + 2 H+ + 13-methyl-tetra-decanoyl-ACP <-> fa3coa + ACP | cytosol | 2.3.1.0 | A9601_RS09860 | -
rxn10208_c0: isopentadecanoyl-glycerol-3-phosphate O-acyltransferase | Glycerol-3-phosphate + fa3coa -> CoA + 1-isopentadecanoyl-sn-glycerol 3-phosphate | cytosol | 2.3.1.15 | A9601_RS09850 and A9601_RS16365 | -
rxn10217_c0: isopentadecanoyl-1-acylglycerol-3-phosphate O-acyltransferase | fa3coa + 1-isopentadecanoyl-sn-glycerol 3-phosphate -> CoA + H+ + 1,2-diisopentadecanoyl-sn-glycerol 3-phosphate | cytosol | 2.3.1.51 | A9601_RS09865 | -
rxn10256_c0: isopentadecanoyl-Diacylglycerol kinase | ATP + 1,2-Diisopentadecanoyl-sn-glycerol <-> ADP + 1,2-diisopentadecanoyl-sn-glycerol 3-phosphate | cytosol | 2.7.1.107 | A9601_RS10095 | -
rxn10223_c0: isopentadecanoyl-phosphatidate cytidylyltransferase | CTP + 1,2-diisopentadecanoyl-sn-glycerol 3-phosphate <-> PPi + H+ + CDP-1,2-diisopentadecanoylglycerol | cytosol | 2.7.7.41 | A9601_RS14775 | -
rxn10262_c0: isopentadecanoyl-CDPdiacylglycerol:sn-glycerol-3-phosphate 3-phosphatidyltransferase | Glycerol-3-phosphate + CDP-1,2-diisopentadecanoylglycerol <-> CMP + Diisopentadecanoylphosphatidylglycerophosphate | cytosol | 2.7.8.5 | A9601_RS13240 | -
rxn05358_c0: 2-methylbutanoyl-CoA:[acyl-carrier-protein] transferase | 2-Methylbutyryl-CoA + ACP <-> CoA + H+ + 2-methylbutyryl-ACP | cytosol | 2.3.1.0 | A9601_RS09860 | -
rxn05359_c0: 4-methyl-3-oxo-hexanoyl-ACP:malonyl-[acyl-carrier-protein] C-acyltransferase (decarboxylating) | Malonyl-acyl-carrierprotein- + 2-methylbutyryl-ACP -> CO2 + ACP + 4-methyl-3-oxo-hexanoyl-ACP | cytosol | 2.3.1.0 | A9601_RS17675 and A9601_RS09855 | -
rxn05408_c0: 2-methylpropionyl-CoA:[acyl-carrier-protein] transferase | Isobutyryl-CoA + ACP <-> CoA + H+ + isobutyryl-ACP | cytosol | 2.3.1.0 | A9601_RS09860 | -
rxn05409_c0: 2-methylpropionyl-ACP:malonyl-[acyl-carrier-protein] C-acyltransferase (decarboxylating) | Malonyl-acyl-carrierprotein- + isobutyryl-ACP -> CO2 + ACP + 4-methyl-3-oxo-pentanoyl-ACP | cytosol | 2.3.1.0 | A9601_RS17675 and A9601_RS09855 | -
rxn05452_c0: 14-methyl-hexa-decanoyl-ACP:[acyl-carrier-protein] transferase | CoA + 2 H+ + 14-methyl-hexa-decanoyl-ACP <-> fa12coa + ACP | cytosol | 2.3.1.0 | A9601_RS09860 | -
rxn10215_c0: anteisoheptadecanoyl-1-acylglycerol-3-phosphate O-acyltransferase | fa12coa + 1-anteisoheptadecanoyl-sn-glycerol 3-phosphate -> CoA + H+ + 1,2-dianteisoheptadecanoyl-sn-glycerol 3-phosphate | cytosol | 2.3.1.51 | A9601_RS09865 | -
rxn10254_c0: anteisoheptadecanoyl-Diacylglycerol kinase | ATP + 1,2-Dianteisoheptadecanoyl-sn-glycerol <-> ADP + 1,2-dianteisoheptadecanoyl-sn-glycerol 3-phosphate | cytosol | 2.7.1.107 | A9601_RS10095 | -
rxn10221_c0: anteisoheptadecanoyl-phosphatidate cytidylyltransferase | CTP + 1,2-dianteisoheptadecanoyl-sn-glycerol 3-phosphate <-> PPi + H+ + CDP-1,2-dianteisoheptadecanoylglycerol | cytosol | 2.7.7.41 | A9601_RS14775 | -
rxn10260_c0: anteisoheptadecanoyl-CDPdiacylglycerol:sn-glycerol-3-phosphate 3-phosphatidyltransferase | Glycerol-3-phosphate + CDP-1,2-dianteisoheptadecanoylglycerol <-> CMP + Dianteisoheptadecanoylphosphatidylglycerophosphate | cytosol | 2.7.8.5 | A9601_RS13240 | -
rxn10266_c0: anteisoheptadecanoyl-Phosphatidylglycerophosphate phosphohydrolase | H2O + Dianteisoheptadecanoylphosphatidylglycerophosphate -> Phosphate + H+ + Dianteisoheptadecanoylphosphatidylglycerol | cytosol | 3.1.3.27 | - | -
rxn10338_c0: anteisoheptadecanoyl-cardiolipin synthase | 2 Dianteisoheptadecanoylphosphatidylglycerol -> Glycerol + Anteisoheptadecanoylcardiolipin (B. subtilis) | cytosol | - | - | -
bio1_biomass: GramNegativeBiomass auto biomass | 35.5403 H2O + 40.1102 ATP + 0.00309647 NAD + 0.00309647 NADP + 0.00309647 CoA + 0.00309647 FAD + 0.00309647 Pyridoxal phosphate + 0.00309647 S-Adenosyl-L-methionine + 0.219088 L-Glutamate + 0.00309647 Heme + 0.00309647 Mn2+ + 0.50987 Glycine + 0.00309647 Zn2+ + 0.427934 L-Alanine + 0.135407 GTP + 0.285438 L-Lysine + 0.200831 L-Aspartate + 0.00309647 GSH + 0.00309647 Sulfate + 0.246697 L-Arginine + 0.0841036 CTP + 0.219088 L-Glutamine + 0.179456 L-Serine + 0.00309647 TPP + 0.00309647 Cu2+ + 0.127801 L-Methionine + 0.0908319 UTP + 0.00309647 Ca2+ + 0.0472019 L-Tryptophan + 0.154519 L-Phenylalanine + 0.120677 L-Tyrosine + 0.0761465 L-Cysteine + 0.00309647 Tetrahydrofolate + 0.00309647 Cl- + 0.375389 L-Leucine + 0.0220167 dATP + 0.00309647 Putrescine + 0.0792636 L-Histidine + 0.184355 L-Proline + 0.200831 L-Asparagine + 0.00309647 Co2+ + 0.352233 L-Valine + 0.211073 L-Threonine + 0.00309647 Calomide + 0.00309647 10-Formyltetrahydrofolate + 0.00309647 K+ + 0.00309647 Riboflavin + 0.0100309 dGTP + 0.00309647 Mg + 0.00309647 Spermidine + 0.241799 L-Isoleucine + 0.00309647 5-Methyltetrahydrofolate + 0.0100309 dCTP + 0.0220167 TTP + 0.00309647 Siroheme + 0.0250106 Bactoprenyl diphosphate + 0.00309647 Fe2+ + 0.00309647 fe3 + 0.00309647 ACP + 0.00309647 2-Demethylmenaquinone 8 + 0.0250106 core oligosaccharide lipid A + 0.00309647 Menaquinone 8 + 0.010648 phosphatidylethanolamine dioctadecanoyl + 0.010648 Phosphatidylglycerol dioctadecanoyl + 0.00309647 Ubiquinone-8 + 0.0250106 Peptidoglycan polymer (n subunits) + 0.010648 Diisoheptadecanoylphosphatidylethanolamine + 0.010648 Dianteisoheptadecanoylphosphatidylethanolamine + 0.010648 Diisoheptadecanoylphosphatidylglycerol + 0.010648 Dianteisoheptadecanoylphosphatidylglycerol + 0.010648 Stearoylcardiolipin (B. subtilis) + 0.010648 Isoheptadecanoylcardiolipin (B. subtilis) + 0.010648 Anteisoheptadecanoylcardiolipin (B. subtilis) + Protein biosynthesis + DNA replication + RNA transcription -> 40 ADP + 39.9969 Phosphate + 0.484613 PPi + 40 H+ + 0.00309647 Dimethylbenzimidazole + 0.00309647 Cobinamide + Biomass + 0.00309647 apo-ACP + 0.0250106 Peptidoglycan polymer (n-1 subunits) | cytosol | - | - | -
rxn10199_c0: Peptidoglycan subunit synthesis | Undecaprenyl-diphospho-N-acetylmuramoyl--N-acetylglucosamine-L-ala-D-glu-meso-2-6-diaminopimeloyl-D-ala-D-ala + Peptidoglycan polymer (n-1 subunits) <-> Bactoprenyl diphosphate + Peptidoglycan polymer (n subunits) | cytosol | - | A9601_RS11430 | -
rxn10227_c0: anteisoheptadecanoyl-CDPdiacylglycerol-serine O-phosphatidyltransferase | L-Serine + CDP-1,2-dianteisoheptadecanoylglycerol -> CMP + 2 H+ + Dianteisoheptadecanoylphosphatidylserine | cytosol | 2.7.8.8 | - | -
rxn10233_c0: anteisoheptadecanoyl-phosphatidylserine decarboxylase | 2 H+ + Dianteisoheptadecanoylphosphatidylserine -> CO2 + Dianteisoheptadecanoylphosphatidylethanolamine | cytosol | 4.1.1.65 | - | -
rxn10206_c0: anteisoheptadecanoyl-glycerol-3-phosphate O-acyltransferase | Glycerol-3-phosphate + fa12coa -> CoA + 1-anteisoheptadecanoyl-sn-glycerol 3-phosphate | cytosol | 2.3.1.15 | A9601_RS09850 and A9601_RS16365 | -
rxn05451_c0: 12-methyl-tetra-decanoyl-ACP:[acyl-carrier-protein] transferase | CoA + 2 H+ + 12-methyl-tetra-decanoyl-ACP <-> fa4coa + ACP | cytosol | 2.3.1.0 | A9601_RS09860 | -
rxn10209_c0: anteisopentadecanoyl-glycerol-3-phosphate O-acyltransferase | Glycerol-3-phosphate + fa4coa -> CoA + 1-anteisopentadecanoyl-sn-glycerol 3-phosphate | cytosol | 2.3.1.15 | A9601_RS09850 and A9601_RS16365 | -
rxn10218_c0: anteisopentadecanoyl-1-acylglycerol-3-phosphate O-acyltransferase | fa4coa + 1-anteisopentadecanoyl-sn-glycerol 3-phosphate -> CoA + H+ + 1,2-dianteisopentadecanoyl-sn-glycerol 3-phosphate | cytosol | 2.3.1.51 | A9601_RS09865 | -
rxn10224_c0: anteisopentadecanoyl-phosphatidate cytidylyltransferase | CTP + 1,2-dianteisopentadecanoyl-sn-glycerol 3-phosphate <-> PPi + H+ + CDP-1,2-dianteisopentadecanoylglycerol | cytosol | 2.7.7.41 | A9601_RS14775 | -
rxn10263_c0: anteisopentadecanoyl-CDPdiacylglycerol:sn-glycerol-3-phosphate 3-phosphatidyltransferase | Glycerol-3-phosphate + CDP-1,2-dianteisopentadecanoylglycerol <-> CMP + Dianteisopentadecanoylphosphatidylglycerophosphate | cytosol | 2.7.8.5 | A9601_RS13240 | -
rxn10257_c0: anteisopentadecanoyl-Diacylglycerol kinase | ATP + 1,2-Dianteisopentadecanoyl-sn-glycerol <-> ADP + 1,2-dianteisopentadecanoyl-sn-glycerol 3-phosphate | cytosol | 2.7.1.107 | A9601_RS10095 | -
rxn05455_c0: 12-methyl-tridecanoyl-ACP:[acyl-carrier-protein] transferase | CoA + 2 H+ + 12-methyl-tridecanoyl-ACP <-> fa1coa + ACP | cytosol | 2.3.1.0 | A9601_RS09860 | -
rxn10216_c0: isotetradecanoyl-1-acylglycerol-3-phosphate O-acyltransferase | fa1coa + 1-isotetradecanoyl-sn-glycerol 3-phosphate -> CoA + H+ + 1,2-diisotetradecanoyl-sn-glycerol 3-phosphate | cytosol | 2.3.1.51 | A9601_RS09865 | -
rxn10222_c0: isotetradecanoyl-phosphatidate cytidylyltransferase | CTP + 1,2-diisotetradecanoyl-sn-glycerol 3-phosphate <-> PPi + H+ + CDP-1,2-diisotetradecanoylglycerol | cytosol | 2.7.7.41 | A9601_RS14775 | -
rxn10261_c0: isotetradecanoyl-CDPdiacylglycerol:sn-glycerol-3-phosphate 3-phosphatidyltransferase | Glycerol-3-phosphate + CDP-1,2-diisotetradecanoylglycerol <-> CMP + Diisotetradecanoylphosphatidylglycerophosphate | cytosol | 2.7.8.5 | A9601_RS13240 | -
rxn10255_c0: isotetradecanoyl-Diacylglycerol kinase | ATP + 1,2-Diisotetradecanoyl-sn-glycerol <-> ADP + 1,2-diisotetradecanoyl-sn-glycerol 3-phosphate | cytosol | 2.7.1.107 | A9601_RS10095 | -
rxn10207_c0: isotetradecanoyl-glycerol-3-phosphate O-acyltransferase | Glycerol-3-phosphate + fa1coa -> CoA + 1-isotetradecanoyl-sn-glycerol 3-phosphate | cytosol | 2.3.1.15 | A9601_RS09850 and A9601_RS16365 | -
rxn05454_c0: 15-methyl-hexa-decanoyl-ACP:[acyl-carrier-protein] transferase | CoA + 2 H+ + 15-methyl-hexa-decanoyl-ACP <-> fa11coa + ACP | cytosol | 2.3.1.0 | A9601_RS09860 | -
rxn10205_c0: isoheptadecanoyl-glycerol-3-phosphate O-acyltransferase | Glycerol-3-phosphate + fa11coa -> CoA + 1-isoheptadecanoyl-sn-glycerol 3-phosphate | cytosol | 2.3.1.15 | A9601_RS09850 and A9601_RS16365 | -
rxn10214_c0: isoheptadecanoyl-1-acylglycerol-3-phosphate O-acyltransferase | fa11coa + 1-isoheptadecanoyl-sn-glycerol 3-phosphate -> CoA + H+ + 1,2-diisoheptadecanoyl-sn-glycerol 3-phosphate | cytosol | 2.3.1.51 | A9601_RS09865 | -
rxn10253_c0: isoheptadecanoyl-Diacylglycerol kinase | ATP + 1,2-Diisoheptadecanoyl-sn-glycerol <-> ADP + 1,2-diisoheptadecanoyl-sn-glycerol 3-phosphate | cytosol | 2.7.1.107 | A9601_RS10095 | -
rxn10220_c0: isoheptadecanoyl-phosphatidate cytidylyltransferase | CTP + 1,2-diisoheptadecanoyl-sn-glycerol 3-phosphate <-> PPi + H+ + CDP-1,2-diisoheptadecanoylglycerol | cytosol | 2.7.7.41 | A9601_RS14775 | -
rxn10259_c0: isoheptadecanoyl-CDPdiacylglycerol:sn-glycerol-3-phosphate 3-phosphatidyltransferase | Glycerol-3-phosphate + CDP-1,2-diisoheptadecanoylglycerol <-> CMP + Diisoheptadecanoylphosphatidylglycerophosphate | cytosol | 2.7.8.5 | A9601_RS13240 | -
rxn10265_c0: isoheptadecanoyl-Phosphatidylglycerophosphate phosphohydrolase | H2O + Diisoheptadecanoylphosphatidylglycerophosphate -> Phosphate + H+ + Diisoheptadecanoylphosphatidylglycerol | cytosol | 3.1.3.27 | - | -
rxn10337_c0: isoheptadecanoyl-cardiolipin synthase | 2 Diisoheptadecanoylphosphatidylglycerol -> Glycerol + Isoheptadecanoylcardiolipin (B. subtilis) | cytosol | - | - | -
rxn10226_c0: isoheptadecanoyl-CDPdiacylglycerol-serine O-phosphatidyltransferase | L-Serine + CDP-1,2-diisoheptadecanoylglycerol -> CMP + 2 H+ + Diisoheptadecanoylphosphatidylserine | cytosol | 2.7.8.8 | - | -
rxn10232_c0: isoheptadecanoyl-phosphatidylserine decarboxylase | 2 H+ + Diisoheptadecanoylphosphatidylserine -> CO2 + Diisoheptadecanoylphosphatidylethanolamine | cytosol | 4.1.1.65 | - | -
rxn05383_c0: 3-methylbutanoyl-CoA:[acyl-carrier-protein] transferase | Isovaleryl-CoA + ACP <-> CoA + H+ + isovaleryl-ACP | cytosol | 2.3.1.0 | A9601_RS09860 | -
rxn05384_c0: 3-methylbutanoyl-ACP:malonyl-[acyl-carrier-protein] C-acyltransferase (decarboxylating) | Malonyl-acyl-carrierprotein- + isovaleryl-ACP -> CO2 + ACP + 5-methyl-3-oxo-hexanoyl-ACP | cytosol | 2.3.1.0 | A9601_RS17675 and A9601_RS09855 | -
rxn05385_c0: 5-methyl-3-oxo-hexanoyl-ACP:NADP+ oxidoreductase | NADPH + H+ + 5-methyl-3-oxo-hexanoyl-ACP <-> NADP + 5-methyl-3-hydroxy-hexanoyl-ACP | cytosol | 1.1.1.0 | A9601_RS11565 and A9601_RS12470 and A9601_RS11115 | -
rxn05386_c0: 5-methyl-3-hydroxy-hexanoyl-ACP hydro-lyase | 5-methyl-3-hydroxy-hexanoyl-ACP -> H2O + 5-methyl-trans-hex-2-enoyl-ACP | cytosol | 4.2.1.0 | - | -
rxn05439_c0: 5-methyl-trans-hex-2-enoyl-ACP:NAD+ oxidoreductase (A-specific) | NADH + H+ + 5-methyl-trans-hex-2-enoyl-ACP -> NAD + 5-methyl-hexanoyl-ACP | cytosol | 1.3.1.0 | A9601_RS10615 | -
rxn05388_c0: 5-methyl-hexanoyl-ACP:malonyl-[acyl-carrier-protein] C-acyltransferase (decarboxylating) | Malonyl-acyl-carrierprotein- + 5-methyl-hexanoyl-ACP -> CO2 + ACP + 7-methyl-3-oxo-octanoyl-ACP | cytosol | 2.3.1.0 | A9601_RS17675 and A9601_RS09855 | -
rxn05389_c0: 7-methyl-3-oxo-octanoyl-ACP:NADP+ oxidoreductase | NADPH + H+ + 7-methyl-3-oxo-octanoyl-ACP <-> NADP + 7-methyl-3-hydroxy-octanoyl-ACP | cytosol | 1.1.1.0 | A9601_RS11565 and A9601_RS11115 and A9601_RS12470 | -
rxn05390_c0: 7-methyl-3-hydroxy-octanoyl-ACP hydro-lyase | 7-methyl-3-hydroxy-octanoyl-ACP -> H2O + 7-methyl-trans-oct-2-enoyl-ACP | cytosol | 4.2.1.0 | - | -
rxn05440_c0: 7-methyl-trans-oct-2-enoyl-ACP:NAD+ oxidoreductase (A-specific) | NADH + H+ + 7-methyl-trans-oct-2-enoyl-ACP -> NAD + 7-methyl-octanoyl-ACP | cytosol | 1.3.1.0 | A9601_RS10615 | -
rxn05392_c0: 7-methyl-octanoyl-ACP:malonyl-[acyl-carrier-protein] C-acyltransferase (decarboxylating) | Malonyl-acyl-carrierprotein- + 7-methyl-octanoyl-ACP -> CO2 + ACP + 9-methyl-3-oxo-decanoyl-ACP | cytosol | 2.3.1.0 | A9601_RS17675 and A9601_RS09855 | -
rxn05393_c0: 9-methyl-3-oxo-decanoyl-ACP:NADP+ oxidoreductase | NADPH + H+ + 9-methyl-3-oxo-decanoyl-ACP <-> NADP + 9-methyl-3-hydroxy-decanoyl-ACP | cytosol | 1.1.1.0 | A9601_RS11565 and A9601_RS12470 and A9601_RS11115 | -
rxn05394_c0: 9-methyl-3-hydroxy-decanoyl-ACP hydro-lyase | 9-methyl-3-hydroxy-decanoyl-ACP -> H2O + 9-methyl-trans-dec-2-enoyl-ACP | cytosol | 4.2.1.0 | - | -
rxn05441_c0: 9-methyl-trans-dec-2-enoyl-ACP:NAD+ oxidoreductase (A-specific) | NADH + H+ + 9-methyl-trans-dec-2-enoyl-ACP -> NAD + 9-methyl-decanoyl-ACP | cytosol | 1.3.1.0 | A9601_RS10615 | -
rxn05396_c0: 9-methyl-decanoyl-ACP:malonyl-[acyl-carrier-protein] C-acyltransferase (decarboxylating) | Malonyl-acyl-carrierprotein- + 9-methyl-decanoyl-ACP -> CO2 + ACP + 11-methyl-3-oxo-dodecanoyl-ACP | cytosol | 2.3.1.0 | A9601_RS17675 and A9601_RS09855 | -
rxn05397_c0: 11-methyl-3-oxo-dodecanoyl-ACP:NADP+ oxidoreductase | NADPH + H+ + 11-methyl-3-oxo-dodecanoyl-ACP <-> NADP + 11-methyl-3-hydroxy-dodecanoyl-ACP | cytosol | 1.1.1.0 | A9601_RS11565 and A9601_RS12470 and A9601_RS11115 | -
rxn05398_c0: 11-methyl-3-hydroxy-dodecanoyl-ACP hydro-lyase | 11-methyl-3-hydroxy-dodecanoyl-ACP -> H2O + 11-methyl-trans-dodec-2-enoyl-ACP | cytosol | 4.2.1.0 | - | -
rxn05442_c0: 11-methyl-trans-dodec-2-enoyl-ACP:NAD+ oxidoreductase (A-specific) | NADH + H+ + 11-methyl-trans-dodec-2-enoyl-ACP -> NAD + 11-methyl-dodecanoyl-ACP | cytosol | 1.3.1.0 | A9601_RS10615 | -
rxn05400_c0: 11-methyl-dodecanoyl-ACP:malonyl-[acyl-carrier-protein] C-acyltransferase (decarboxylating) | Malonyl-acyl-carrierprotein- + 11-methyl-dodecanoyl-ACP -> CO2 + ACP + 13-methyl-3-oxo-tetra-decanoyl-ACP | cytosol | 2.3.1.0 | A9601_RS17675 and A9601_RS09855 | -
rxn05401_c0: 13-methyl-3-oxo-tetra-decanoyl-ACP:NADP+ oxidoreductase | NADPH + H+ + 13-methyl-3-oxo-tetra-decanoyl-ACP <-> NADP + 13-methyl-3-hydroxy-tetra-decanoyl-ACP | cytosol | 1.1.1.0 | A9601_RS11565 and A9601_RS12470 and A9601_RS11115 | -
rxn05402_c0: 13-methyl-3-hydroxy-tetra-decanoyl-ACP hydro-lyase | 13-methyl-3-hydroxy-tetra-decanoyl-ACP -> H2O + 13-methyl-trans-tetra-dec-2-enoyl-ACP | cytosol | 4.2.1.0 | - | -
rxn05443_c0: 13-methyl-trans-tetra-dec-2-enoyl-ACP:NAD+ oxidoreductase (A-specific) | NADH + H+ + 13-methyl-trans-tetra-dec-2-enoyl-ACP -> NAD + 13-methyl-tetra-decanoyl-ACP | cytosol | 1.3.1.0 | A9601_RS10615 | -
rxn05404_c0: 13-methyl-tetra-decanoyl-ACP:malonyl-[acyl-carrier-protein] C-acyltransferase (decarboxylating) | Malonyl-acyl-carrierprotein- + 13-methyl-tetra-decanoyl-ACP -> CO2 + ACP + 15-methyl-3-oxo-hexa-decanoyl-ACP | cytosol | 2.3.1.0 | A9601_RS17675 and A9601_RS09855 | -
rxn05405_c0: 15-methyl-3-oxo-hexa-decanoyl-ACP:NADP+ oxidoreductase | NADPH + H+ + 15-methyl-3-oxo-hexa-decanoyl-ACP <-> NADP + 15-methyl-3-hydroxy-hexa-decanoyl-ACP | cytosol | 1.1.1.0 | A9601_RS11565 and A9601_RS12470 and A9601_RS11115 | -
rxn05406_c0: 15-methyl-3-hydroxy-hexa-decanoyl-ACP hydro-lyase | 15-methyl-3-hydroxy-hexa-decanoyl-ACP -> H2O + 15-methyl-trans-hexa-dec-2-enoyl-ACP | cytosol | 4.2.1.0 | - | -
rxn05444_c0: 15-methyl-trans-hexa-dec-2-enoyl-ACP:NAD+ oxidoreductase (A-specific) | NADH + H+ + 15-methyl-trans-hexa-dec-2-enoyl-ACP -> NAD + 15-methyl-hexa-decanoyl-ACP | cytosol | 1.3.1.0 | A9601_RS10615 | -
rxn05410_c0: 4-methyl-3-oxo-pentanoyl-ACP:NADP+ oxidoreductase | NADPH + H+ + 4-methyl-3-oxo-pentanoyl-ACP <-> NADP + 4-methyl-3-hydroxy-pentanoyl-ACP | cytosol | 1.1.1.0 | A9601_RS11565 and A9601_RS11115 and A9601_RS12470 | -
rxn05360_c0: 4-methyl-3-oxo-hexanoyl-ACP:NADP+ oxidoreductase | NADPH + H+ + 4-methyl-3-oxo-hexanoyl-ACP <-> NADP + 4-methyl-3-hydroxy-hexanoyl-ACP | cytosol | 1.1.1.0 | A9601_RS11565 and A9601_RS11115 and A9601_RS12470 | -
rxn05361_c0: 4-methyl-3-hydroxy-hexanoyl-ACP hydro-lyase | 4-methyl-3-hydroxy-hexanoyl-ACP -> H2O + 4-methyl-trans-hex-2-enoyl-ACP | cytosol | 4.2.1.0 | - | -
rxn05433_c0: 4-methyl-trans-hex-2-enoyl-ACP:NAD+ oxidoreductase (A-specific) | NADH + H+ + 4-methyl-trans-hex-2-enoyl-ACP -> NAD + 4-methyl-hexanoyl-ACP | cytosol | 1.3.1.0 | A9601_RS10615 | -
rxn05363_c0: 4-methyl-hexanoyl-ACP:malonyl-[acyl-carrier-protein] C-acyltransferase (decarboxylating) | Malonyl-acyl-carrierprotein- + 4-methyl-hexanoyl-ACP -> CO2 + ACP + 6-methyl-3-oxo-octanoyl-ACP | cytosol | 2.3.1.0 | A9601_RS17675 and A9601_RS09855 | -
rxn05364_c0: 6-methyl-3-oxo-octanoyl-ACP:NADP+ oxidoreductase | NADPH + H+ + 6-methyl-3-oxo-octanoyl-ACP <-> NADP + 6-methyl-3-hydroxy-octanoyl-ACP | cytosol | 1.1.1.0 | A9601_RS11565 and A9601_RS11115 and A9601_RS12470 | -
rxn05365_c0: 6-methyl-3-hydroxy-octanoyl-ACP hydro-lyase | 6-methyl-3-hydroxy-octanoyl-ACP -> H2O + 6-methyl-trans-oct-2-enoyl-ACP | cytosol | 4.2.1.0 | - | -
rxn05434_c0: 6-methyl-trans-oct-2-enoyl-ACP:NAD+ oxidoreductase (A-specific) | NADH + H+ + 6-methyl-trans-oct-2-enoyl-ACP -> NAD + 6-methyl-octanoyl-ACP | cytosol | 1.3.1.0 | A9601_RS10615 | -
rxn05367_c0: 6-methyl-octanoyl-ACP:malonyl-[acyl-carrier-protein] C-acyltransferase (decarboxylating) | Malonyl-acyl-carrierprotein- + 6-methyl-octanoyl-ACP -> CO2 + ACP + 8-methyl-3-oxo-decanoyl-ACP | cytosol | 2.3.1.0 | A9601_RS17675 and A9601_RS09855 | -
rxn05368_c0: 8-methyl-3-oxo-decanoyl-ACP:NADP+ oxidoreductase | NADPH + H+ + 8-methyl-3-oxo-decanoyl-ACP <-> NADP + 8-methyl-3-hydroxy-decanoyl-ACP | cytosol | 1.1.1.0 | A9601_RS11565 and A9601_RS11115 and A9601_RS12470 | -
rxn05369_c0: 8-methyl-3-hydroxy-decanoyl-ACP hydro-lyase | 8-methyl-3-hydroxy-decanoyl-ACP -> H2O + 8-methyl-trans-dec-2-enoyl-ACP | cytosol | 4.2.1.0 | - | -